Recon4_BRCA (SysBioChalmers/EnzymeConstrained_humanModels): Riboflavin metabolism
Organism: Homo sapiens
5 reactions and 13 genes.

reaction | equation | compartment | EC | gene rule | PMID
HMR_6509 | FAD + H2O => AMP + FMN | cytosol | 3.6.1.9, 3.6.1.18 | ENPP3 or ENPP1 | -
HMR_6507 | FMN + H2O => Pi + riboflavin | cytosol | 3.1.3.2 | ACP3 or ACP5 or ACP4 or ACP1 or PXYLP1 or ACP6 or ACP7 | -
HMR_6506 | ATP + riboflavin => ADP + FMN | cytosol | 2.7.1.26 | RFK | -
HMR_6508 | ATP + FMN => FAD + PPi | cytosol | 2.7.7.2 | FLAD1 or LENEP | -
HMR_6511 | FAD + H+ + NADPH => FADH2 + NADP+ | cytosol | 1.5.1.30 | BLVRB | -